One subsystem of Path2Models BMID000000142675, a genome-scale metabolic model of Propionibacterium propionicum (strain F0230a): 13 reactions and 15 genes.
The model assigns no subsystems; reactions are grouped by the KEGG pathway of their KEGG reaction, so a group may be only a fragment of its pathway. Arrows are two-way because the pipeline did not curate directions.

reaction | equation | compartment | EC | gene rule | PMID
4,5-Dihydro-4-oxo-5-imidazolepropanoate hydro-lyase | H(+) + 4-Imidazolone-5-propanoate <-> H(+) + H2O + trans-urocanate | intracellular | 4.2.1.49 | HMPREF9154_0838 | -
L-histidine ammonia-lyase (urocanate-forming) | NH4(+) + trans-urocanate <-> L-histidine zwitterion | intracellular | 4.3.1.3 | HMPREF9154_0840 | -
L-histidinal:NAD+ oxidoreductase | H2O + L-histidinal + NAD(+) <-> 2 H(+) + NADH(2-) + L-histidine zwitterion | intracellular | 1.1.1.23 | HMPREF9154_1665 | -
L-Histidinol:NAD+ oxidoreductase | H(+) + NADH(2-) + L-histidinal <-> L-histidinol(1+) + NAD(+) | intracellular | 1.1.1.23 | HMPREF9154_1665 | -
L-Histidinol-phosphate phosphohydrolase | L-histidinol(1+) + phosphate <-> L-histidinol phosphate(1-) + H2O | intracellular | 3.1.3.15 | HMPREF9154_1391 | -
5-Amino-2-oxopentanoate:2-oxoglutarate aminotransferase | 3-(imidazol-4-yl)-2-oxopropyl phosphate(2-) + L-glutamate <-> L-histidinol phosphate(1-) + 2-oxoglutarate | intracellular | 2.6.1.9 | HMPREF9154_1664 | -
N-Methylhistamine:oxygen oxidoreductase (deaminating) (copper-containing) | H2O + N(tele)-methylhistaminium + dioxygen <-> NH4(+) + hydrogen peroxide + 1-methylimidazole-4-acetaldehyde | intracellular | 1.4.3.4 | HMPREF9154_2801 | -
1-(5-phospho-D-ribosyl)-ATP:diphosphate phospho-alpha-D-ribosyl-transferase | ATP + 5-phosphoribosyl diphosphate <-> diphosphate(3-) + 1-(5-phospho-D-ribosyl)-ATP | intracellular | 2.4.2.17 | HMPREF9154_2049 | -
Phosphoribosyl-ATP pyrophosphohydrolase | H(+) + diphosphate(3-) + 1-(5-phosphoribosyl)-5'-AMP <-> 1-(5-phospho-D-ribosyl)-ATP + H2O | intracellular | 3.6.1.31 | HMPREF9154_2050 | -
D-erythro-1-(Imidazol-4-yl)glycerol 3-phosphate hydro-lyase | 3-(imidazol-4-yl)-2-oxopropyl phosphate(2-) + H2O <-> D-erythro-1-(imidazol-4-yl)glycerol 3-phosphate(2-) | intracellular | 4.2.1.19 | HMPREF9154_1663 | -
R04558 | H(+) + D-erythro-1-(imidazol-4-yl)glycerol 3-phosphate(2-) + 5-amino-1-(5-phospho-D-ribosyl)imidazole-4-carboxamide(2-) + L-glutamate <-> 5-[(5-phospho-1-deoxy-D-ribulos-1-ylimino)methylamino]-1-(5-phospho-D-ribosyl)imidazole-4-carboxamide + L-glutamine zwitterion | intracellular | 2.4.2.-, 4.1.3.- | HMPREF9154_1993 or HMPREF9154_3075 or HMPREF9154_1662 or HMPREF9154_3076 | -
N-(5'-Phospho-D-ribosylformimino)-5-amino-1- (5''-phospho-D-ribosyl)-4-imidazolecarboxamide ketol-isomerase | 1-(5-phospho-D-ribosyl)-5-[(5-phospho-D-ribosylamino)methylideneamino]imidazole-4-carboxamide(4-) <-> 5-[(5-phospho-1-deoxy-D-ribulos-1-ylimino)methylamino]-1-(5-phospho-D-ribosyl)imidazole-4-carboxamide | intracellular | 5.3.1.16 | HMPREF9154_1659 | -
1-(5-phospho-D-ribosyl)-AMP 1,6-hydrolase | 1-(5-phospho-D-ribosyl)-5-[(5-phospho-D-ribosylamino)methylideneamino]imidazole-4-carboxamide(4-) <-> 1-(5-phosphoribosyl)-5'-AMP + H2O | intracellular | 3.5.4.19 | HMPREF9154_1684 | -

Genes: HMPREF9154_0838, HMPREF9154_0840, HMPREF9154_2801, HMPREF9154_2049, HMPREF9154_1665, HMPREF9154_1391, HMPREF9154_1664, HMPREF9154_1663, HMPREF9154_1659, HMPREF9154_1684, HMPREF9154_2050, HMPREF9154_1993, HMPREF9154_3075, HMPREF9154_1662, HMPREF9154_3076

Subsystem: Histidine metabolism